One subsystem of Lactobacillus spicheri DSM 15429 (Tjmoutinho/Lactobacillus), a genome-scale metabolic model of Levilactobacillus spicheri DSM 15429: 9 reactions and 10 genes.
The model file names no subsystems; reactions are grouped by the subsystem or pathway that their identifiers have in BiGG, VMH, KEGG or MetaCyc, so a group may be only a fragment of its pathway.

reaction | equation | compartment | EC | gene rule | PMID
Succinate-semialdehyde:NADP+ oxidoreductase | H2O + NADP + 4-Oxobutanoate → NADPH + Succinate + 2 H+ | cytosol | 1.2.1.16, 1.2.1.79 | 1423805_._4_._peg_._1335 | -
N-Acetyl-L-aspartate amidohydrolase | H2O + N-Acetyl-L-aspartate ⇌ Acetate + L-Aspartate | cytosol | 3.5.1.15 | 1423805_._4_._peg_._1196 | -
L-aspartate:L-glutamine amido-ligase (AMP-forming) | H2O + ATP + L-Aspartate + L-Glutamine → PPi + AMP + L-Glutamate + 2 H+ + L-Asparagine | cytosol | 6.3.5.4 | 1423805_._4_._peg_._2105 or 1423805_._4_._peg_._472 | -
L-Glutamate:ammonia ligase (ADP-forming) | ATP + NH3 + L-Glutamate → ADP + Phosphate + L-Glutamine + H+ | cytosol | 6.3.1.2 | 1423805_._4_._peg_._639 | -
L-Aspartate:2-oxoglutarate aminotransferase | 2-Oxoglutarate + L-Aspartate ⇌ L-Glutamate + Oxaloacetate | cytosol | 2.6.1.1 | 1423805_._4_._peg_._2510 or 1423805_._4_._peg_._37 | -
L-Asparagine amidohydrolase | H2O + L-Asparagine → NH3 + L-Aspartate | cytosol | 3.5.1.1, 3.5.1.38 | 1423805_._4_._peg_._338 | -
L-Aspartate:ammonia ligase (AMP-forming) | ATP + NH3 + L-Aspartate → PPi + AMP + 2 H+ + L-Asparagine | cytosol | 6.3.1.1, 6.3.5.4 | 1423805_._4_._peg_._1114 | -
Succinate-semialdehyde:NAD+ oxidoreductase | H2O + NAD + 4-Oxobutanoate → NADH + Succinate + 2 H+ | cytosol | 1.2.1.16, 1.2.1.24 | 1423805_._4_._peg_._1335 | -
Carbon-dioxide:ammonia ligase (ADP-forming,carbamate-phosphorylating) | H2O + 2 ATP + CO2 + NH3 ⇌ 2 ADP + Phosphate + 3 H+ + Carbamoylphosphate | cytosol | 6.3.4.16, 6.3.4.16- | 1423805_._4_._peg_._963 | -

Subsystem: Alanine, aspartate and glutamate metabolism